140.36 (emmamglass/PATHGENN): Pentose phosphate pathway
Organism: Borrelia hermsii
7 reactions and 9 genes.
The model file names no subsystems; reactions are grouped by the subsystem or pathway that their identifiers have in BiGG, VMH, KEGG or MetaCyc, so a group may be only a fragment of its pathway.
Identifiers like bhr:BH0657 are KEGG genes, often of other species, which seem to stand in for this genome's matching genes.

- ribose-5-phosphate <-> D-Ribulose5-phosphate in the cytosol. 5-phosphoribose isomerase (EC 5.3.1.6), encoded by bhr:BH0657 or pcay:FRD00_24375.
- NADP + 6-Phospho-D-gluconate <-> NADPH + CO2 + D-Ribulose5-phosphate in the cytosol. Phosphogluconate Dehydrogenase (Decarboxylating) (EC 1.1.1.351, 1.1.1.44), encoded by bhi:L283_02805.
- ATP + ribose-5-phosphate <-> AMP + H+ + PRPP in the cytosol. 5-phosphoribose pyrophosphorylase (EC 2.7.6.1), encoded by bhr:BH0544.
- Ribose 1-phosphate <-> alpha-D-Ribose 5-phosphate in the cytosol. Phosphoglucomutase (EC 5.4.2.2, 5.4.2.7), encoded by bhr:BH0004 or stur:STURON_00823.
- NADP + beta-D-Glucose 6-phosphate <-> NADPH + H+ + 6-phospho-D-glucono-1-5-lactone in the cytosol. 6-phosphoglucose dehydrogenase (EC 1.1.1.49), encoded by bhr:BH0636.
- 6-phospho-D-glucono-1-5-lactone + H2O <-> 6-Phospho-D-gluconate + H+ in the cytosol. 6-Phosphogluconolactonase (EC 3.1.1.31), encoded by bhi:L283_01080.
- Q + ALPHA-D-GLUCOSE <-> Gluconolactone + QH2 in the cytosol. D-glucose:ubiquinone oxidoreductase (EC 1.1.5.2), encoded by chk:D4L85_19155.

Genes: bhr:BH0657, pcay:FRD00_24375, bhr:BH0544, bhi:L283_01080, bhr:BH0004, stur:STURON_00823, bhi:L283_02805, bhr:BH0636, chk:D4L85_19155